Path2Models BMID000000140819: beta-Alanine metabolism
Organism: Rhodopseudomonas palustris (strain TIE-1)
12 reactions and 27 genes.
The model assigns no subsystems; reactions are grouped by the KEGG pathway of their KEGG reaction, so a group may be only a fragment of its pathway. Arrows are two-way because the pipeline did not curate directions.

1. Propanoyl-CoA:(acceptor) 2,3-oxidoreductase (MNXR55842_i), EC 1.3.8.7, 1.3.99.3
   H(+) + propionyl-CoA(4-) + FAD <-> H(+) + FADH2 + acryloyl-CoA(4-)  (intracellular)
   Genes: Rpal_0481 or Rpal_0848 or Rpal_0885 or Rpal_1187 or Rpal_2429 or Rpal_4526 or Rpal_5033 or Rpal_5079

2. 3-Hydroxypropionyl-CoA hydro-lyase (MNXR4458_i), EC 4.2.1.116, 4.2.1.17
   H2O + acryloyl-CoA(4-) <-> 3-hydroxypropanoyl-CoA(4-)  (intracellular)
   Genes: Rpal_0387 or Rpal_0717 or Rpal_0887 or Rpal_1431 or Rpal_2014 or Rpal_3936 or MetaCyc_GHPC_3976_MONOMER

3. R03158 (MNXR160_i), EC 3.1.2.4
   H(+) + CoA + 3-hydroxypropanoate <-> 3-hydroxypropanoyl-CoA(4-) + H2O  (intracellular)
   Genes: MetaCyc_GHPC_3976_MONOMER

4. malonyl-CoA carboxy-lyase (acetyl-CoA-forming) (MNXR3439_i), EC 4.1.1.9
   H(+) + malonyl-CoA(5-) <-> CO(2) + acetyl-CoA(4-)  (intracellular)
   Genes: Rpal_0562

5. 3-Oxopropanoate:NAD+ oxidoreductase (decarboxylating, CoA-acetylating) (MNXR3607_i), EC 1.2.1.-, 1.2.1.18, 1.2.1.27
   CoA + 3-oxopropanoate + NAD(+) <-> NADH(2-) + CO(2) + acetyl-CoA(4-)  (intracellular)
   Genes: Rpal_3940 or MetaCyc_GHPC_3980_MONOMER

6. 3-Oxopropanoate:NADP+ oxidoreductase (decarboxylating, CoA-acetylating) (MNXR5704_i), EC 1.2.1.-, 1.2.1.18
   CO(2) + acetyl-CoA(4-) + NADPH <-> CoA + 3-oxopropanoate + NADP(+)  (intracellular)
   Genes: Rpal_3940

7. L-Alanine:3-oxopropanoate aminotransferase (MNXR738_i), EC 2.6.1.18
   3-oxopropanoate + L-alanine zwitterion <-> beta-alanine zwitterion + pyruvate  (intracellular)
   Genes: Rpal_1370 or Rpal_2567 or MetaCyc_GHPC_1385_MONOMER

8. beta-alanine:2-oxoglutarate aminotransferase (MNXR32735_i), EC 2.6.1.19, 2.6.1.55
   3-oxopropanoate + L-glutamate <-> beta-alanine zwitterion + 2-oxoglutarate  (intracellular)
   Genes: Rpal_2567 or Rpal_1370 or MetaCyc_GHPC_2587_MONOMER

9. (R)-Pantoate:beta-alanine ligase (AMP-forming) (MNXR4088_i), EC 6.3.2.1
   H(+) + diphosphate(3-) + AMP + (R)-pantothenate <-> beta-alanine zwitterion + ATP + (R)-pantoate  (intracellular)
   Genes: Rpal_3564 or MetaCyc_GHPC_3597_MONOMER

10. 3-aminopropanal:NAD+ oxidoreductase (MNXR938_i), EC 1.2.1.-, 1.2.1.19, 1.2.1.3, 1.2.1.5, 1.2.1.8
   H2O + 3-ammoniopropanal + NAD(+) <-> 2 H(+) + NADH(2-) + beta-alanine zwitterion  (intracellular)
   Genes: Rpal_1399 or Rpal_2445

11. 4-aminobutanal:NAD+ 1-oxidoreductase (MNXR337_i), EC 1.2.1.-, 1.2.1.19, 1.2.1.3
   H2O + 4-ammoniobutanal + NAD(+) <-> 2 H(+) + NADH(2-) + 4-aminobutanoate  (intracellular)
   Genes: Rpal_1399 or Rpal_2445

12. 3-hydroxypropanoate:NAD+ oxidoreductase (MNXR161_i), EC 1.1.1.59
   H(+) + NADH(2-) + 3-oxopropanoate <-> NAD(+) + 3-hydroxypropanoate  (intracellular)
   Genes: MetaCyc_GHPC_4294_MONOMER